# RNA degradation - Mycoplasmopsis agalactiae 5632
KEGG pathway mal03018
Organism: Mycoplasmopsis agalactiae 5632 (Prokaryotes > Bacteria > Mycoplasmatota > Mycoplasmopsis)
Genes are placed on KEGG's reference pathway by orthology. The organism may not use every step.
Class: Genetic Information Processing > Folding, sorting and degradation

[Genes]
- eno (MAGa3590): Enolase [K01689; EC 4.2.1.11]
- vacB (MAGa2080): Ribonuclease R (VacB like (Shigella flexneri) ribonuclease II) [K12573; EC 3.1.13.1]
- MAGa8250: Conserved hypothetical protein [K12574; EC 3.1.-.-]
- MAGa7770: Conserved hypothetical protein [K12574; EC 3.1.-.-]
- dnaK (MAGa1500): Chaperone protein dnaK [K04043]
